One subsystem of 1496.1556.PATRIC.KEGGprot.bhi (csbl/cdifficile_diet_interactions), a genome-scale metabolic model of an organism or community that the file does not name: 7 reactions and 4 genes.
The model file names no subsystems; reactions are grouped by the subsystem or pathway that their identifiers have in BiGG, VMH, KEGG or MetaCyc, so a group may be only a fragment of its pathway.
Gene identifiers with a prefix, such as cdf:CD630_17350, appear to be sequence matches in KEGG and can belong to other species.

- Chloroacetic acid + H2O <-> Cl- + Glycolate + H+ in the cytosol. Chloroacetic acid halidohydrolase (EC 3.8.1.2, 3.8.1.3), encoded by cdf:CD630_17350.
- 3-Chloro-cis,cis-muconate + H+ <-> Protoanemonin + CO2 + Cl- in the cytosol. rxn03691 (EC 5.5.1.1), encoded by bkw:BkAM31D_16425.
- Protoanemonin + H2O <-> cis-Acetylacrylate + H+ in the cytosol. Protoanemonin lactonohydrolase (EC 3.1.1.45), encoded by pla:Plav_2252 or mgy:MGMSRv2__3679.
- trans-4-Carboxymethylenebut-2-en-4-olide + H2O <-> Maleylacetate + H+ in the cytosol. 4-carboxymethylenebut-2-en-4-olide lactonohydrolase (EC 3.1.1.45), encoded by pla:Plav_2252 or mgy:MGMSRv2__3679.
- 4-Carboxymethylenebut-2-en-4-olide + H2O <-> H+ + Maleylacetate in the cytosol. 4-Carboxymethylenebut-2-en-4-olide lactonohydrolase (EC 3.1.1.45), encoded by pla:Plav_2252 or mgy:MGMSRv2__3679.
- 2,5-Dichloro-carboxymethylenebut-2-en-4-olide + H2O -> 2,5-Dichloro-4-oxohex-2-enedioate + H+ in the cytosol. 4-carboxymethylenebut-2-en-4-olide lactonohydrolase (EC 3.1.1.45), encoded by pla:Plav_2252 or mgy:MGMSRv2__3679.
- 2,3,5-Trichlorodienelactone + H2O -> 2,3,5-Trichloromaleylacetate + H+ in the cytosol. 2,3,5-trichlorodienelactone lactonohydrolase (EC 3.1.1.45), encoded by pla:Plav_2252 or mgy:MGMSRv2__3679.

Genes: cdf:CD630_17350, pla:Plav_2252, mgy:MGMSRv2__3679, bkw:BkAM31D_16425

Subsystem: Chlorocyclohexane and chlorobenzene degradation